One subsystem of AGORA2 Bacillus thuringiensis MC28, a genome-scale metabolic model of Bacillus thuringiensis MC28, version 2.01: 11 reactions and 8 genes.

1. Cobinamide adenyltransferase, EC 2.5.1.17
   ATP + Cobinamide + proton <-> Adenosyl cobinamide + triphosphate(5-)  (cytosol)

2. Adenosyl cobinamide kinase, EC 2.7.1.156
   Adenosyl cobinamide + ATP -> Adenosyl cobinamide phosphate + ADP + proton  (cytosol)

3. Adenosyl cobinamide phosphate guanyltransferase, EC 2.7.1.156
   Adenosyl cobinamide phosphate + GTP + proton -> Adenosine-GDP-cobinamide + Diphosphate  (cytosol)

4. Adenosylcobalamin 5-phosphate synthase, EC 3.1.3.73
   Adenosine-GDP-cobinamide + N1-(alpha-D-ribosyl)-5,6-dimethylbenzimidazole -> Adenosylcobalamin + GMP + proton  (cytosol)

5. Oxygen Independent coproporphyrinogen-III oxidase, EC 1.3.99.22
   2 S-Adenosyl-L-methionine + Coproporphyrinogen III -> 2 Carbon dioxide + 2 5-Deoxyadenosine + 2 L-methionine + Protoporphyrinogen IX  (cytosol)
   Genes: MC28_RS00795

6. cob(I)yrinic acid a,c-diamide adenosyltransferase, EC 2.5.1.17
   ATP + Cob(I)yrinate a,c diamide + proton -> Adenosyl cobyrinate diamide + triphosphate(5-)  (cytosol)
   Genes: 1195464.3.730_30.peg

7. alpha-ribazole 5-phosphate phosphatase, EC 3.1.3.-
   N1-(5-Phospho-alpha-D-ribosyl)-5,6-dimethylbenzimidazole + Water -> hydrogenphosphate + N1-(alpha-D-ribosyl)-5,6-dimethylbenzimidazole  (cytosol)

8. S adenosyl L methionine uroporphyrinogen III C methyltransferase
   S-Adenosyl-L-methionine + Uroporphyrinogen III <-> S-Adenosyl-L-homocysteine + proton + Precorrin 1  (cytosol)
   Genes: MC28_RS06710 or MC28_RS03325

9. S adenosyl L methionine precorrin 1 C methyltransferase
   S-Adenosyl-L-methionine + Precorrin 1 <-> S-Adenosyl-L-homocysteine + dihydrosirohydrochlorin  (cytosol)
   Genes: MC28_RS06710 or MC28_RS03325

10. sirohydrochlorin dehydrogenase (NAD), EC 1.3.1.76, 2.1.1.107
   dihydrosirohydrochlorin + Nicotinamide adenine dinucleotide -> proton + Nicotinamide adenine dinucleotide - reduced + sirohydrochlorin  (cytosol)
   Genes: 1195464.3.1374_1.peg or 1195464.3.1376_2.peg or 1195464.3.678_2.peg or 1195464.3.680_1.peg

11. sirohydrochlorin ferrochelatase, EC 2.1.1.107, 1.3.1.76, 4.99.1.4
   Fe2+ + sirohydrochlorin -> 3 proton + Siroheme  (cytosol)

Subsystem: Vitamin B12 metabolism